Streptomycin biosynthesis in an organism or community that the file does not name
Subsystem of 1496.32583.PATRIC.KEGGprot.bhi (csbl/cdifficile_diet_interactions), a genome-scale metabolic model of an organism or community that the file does not name. It holds 4 reactions and 12 genes.
The model file names no subsystems; reactions are grouped by the subsystem or pathway that their identifiers have in BiGG, VMH, KEGG or MetaCyc, so a group may be only a fragment of its pathway.
Identifiers like aqt:FN924_15425 are KEGG genes, often of other species, which seem to stand in for this genome's matching genes.

- D-Glucose + ATP <=> D-glucose-6-phosphate + ADP + H+ in the cytosol. Hexokinase (EC 2.7.1.1, 2.7.1.2), encoded by aqt:FN924_15425 or pnr:AT302_01195 or vil:CFK37_10350 or myl:C3E77_01360 or mfla:GO485_10425 or ipo:Ilyop_1545 or bce:BC0441 or cdf:CD630_24590 or plw:D5F53_09795.
- dTDPglucose => dTDP-4-oxo-6-deoxy-D-glucose + H2O in the cytosol. Dtdp-Glucose 4,6-Dehydratase (EC 4.2.1.46), encoded by fus:HMPREF0409_01004.
- dTDP-4-oxo-6-deoxy-D-glucose <=> dTDP-4-oxo-L-rhamnose in the cytosol. dTDP-4-dehydro-6-deoxy-D-glucose 3,5-epimerase (EC 5.1.3.13), encoded by hcv:FTV88_2805.
- L-Inositol + NAD <=> 2-Inosose + NADH + H+ in the cytosol. myo-Inositol:NAD+ 2-oxidoreductase (EC 1.1.1.18), encoded by tta:Theth_1086.